NT5009 (franciscozorrilla/melanie_screen_GEMs): Aromatic Compound degradation
Organism: an organism or community that the file does not name
4 reactions and 1 gene.
The model file names no subsystems; reactions are grouped by the subsystem or pathway that their identifiers have in BiGG, VMH, KEGG or MetaCyc, so a group may be only a fragment of its pathway.

1. Benzoate CoA ligase (BCOALIG), EC 6.2.1.25
   ATP + Coenzyme A + 4 H+ + Benzoate => AMP + Diphosphate + Benzoyl-CoA  (cytosol)

2. Benzoylsuccinyl-CoA thiolase (BSCT)
   Coenzyme A + 4 H+ + O-Succinylbenzoyl-CoA <=> Succinyl-CoA + Benzoyl-CoA  (cytosol)

3. 4-hydroxybenzoate--coenzyme A ligase (BCOALIG2), EC 6.2.1.27
   4-Hydroxybenzoate + ATP + Coenzyme A => AMP + Diphosphate + 4 hydroxybenoyl CoA  (cytosol)

4. 4-hydroxybenzoylCoA reducatse (4HBZR)
   6 H+ + 4 hydroxybenoyl CoA + Ferredoxin (reduced form 4:2) => H2O + Benzoyl-CoA + Ferredoxin (oxidized form 4:2)  (cytosol)
   Genes: CP001107_1_2796